thiazole component of thiamine diphosphate biosynthesis I in Ectocarpus
Subsystem of phaeogem Ectocarpus sp6 SP, a genome-scale metabolic model of Ectocarpus. It holds 3 reactions and 9 genes.

1. 1-Deoxy-D-xylulose-5-phosphate pyruvate-lyase (carboxylating) (DXS-RXN)
   H+ + pyruvate + D-glyceraldehyde 3-phosphate → 1-deoxy-D-xylulose 5-phosphate + CO2  (cytosol)
   Genes: (Ecto_sp6_S_contig4_11468_1) or (Ecto_sp6_S_contig10_638_1) or (Ecto_sp6_S_contig90_18339_1)

2. thiazole synthase (THIAZOLSYN2-RXN)
   1-deoxy-D-xylulose 5-phosphate + 2-iminoacetate + a thiocarboxylated-[ThiS sulfur-carrier protein] → 2-[(2R,5Z)-2-carboxy-4-methylthiazol-5(2H)-ylidene]ethyl phosphate + 2 H2O + a [ThiS sulfur-carrier protein]  (cytosol)
   Genes: Ecto_sp6_S_contig177_5076_1

3. cysteine:[ThiI sulfur-carrier protein]-L-cysteine sulfurtransferase desulfurase (RXN-9787)
   L-cysteine + a [ThiI sulfur-carrier protein]-L-cysteine → L-alanine + a [ThiI sulfur-carrier protein]-S-sulfanyl-L-cysteine  (cytosol)
   Genes: (Ecto_sp6_S_contig7_16052_1) or (Ecto_sp6_S_contig40_11680_1) or (Ecto_sp6_S_contig47_12748_1) or (Ecto_sp6_S_contig5_13367_1) or (Ecto_sp6_S_contig16_4381_1)